One subsystem of AGORA2 Escherichia coli 96 0427, a genome-scale metabolic model of Escherichia coli 96 0427, version 2.01: 4 reactions and 9 genes.

- NAD+ + All-trans-Retinol <=> H+ + NADH + All-trans-Retinal in the cytosol. Retinol Dehydrogenase (All-Trans) (EC 1.1.1.1, 1.1.1.105), encoded by BB96_RS22530 or BB96_RS00680 or BB96_RS16590 or BB96_RS04145 or BB96_RS15095.
- All-trans-Retinol <=> 11-cis-retinol in the cytosol. Retinol Isomerase (11-Cis) (EC 5.2.1.7), encoded by WP_001216325.1.
- Palmitoyl-CoA (n-C16:0CoA) + 11-cis-retinol <=> 11-Cis-Retinyl-Palmitate + CoA in the cytosol. Long-Chain-Alcohol O-Fatty-Acyltransferase (EC 2.3.1.75, 2.3.1.76, 2.3.1.135), encoded by WP_000582946.1 or BB96_RS10500 or WP_000086716.1.
- Acyl coenzyme A + All-trans-Retinol <=> Retinyl Ester + CoA + H+ in the cytosol. Acyl-CoA:retinol O-acyltransferase, encoded by WP_000086716.1 or WP_000582946.1 or BB96_RS10500.

Subsystem: Vitamin A metabolism